One subsystem of Burkholderia.gladioli_12_model (LanCong07/maize), a genome-scale metabolic model of Burkholderia gladioli: 4 reactions.
The model file names no subsystems; reactions are grouped by the subsystem or pathway that their identifiers have in BiGG, VMH, KEGG or MetaCyc, so a group may be only a fragment of its pathway.

1. Hydroxymethylglutaryl CoA reductase, EC 1.1.1.34
   CoA + R Mevalonate + 2 NADP+ <=> 2 H+ + Hydroxymethylglutaryl CoA + 2 NADPH  (cytosol)

2. Mevalonate kinase  ctp, EC 2.7.1.36
   CTP + R Mevalonate => R 5 Phosphomevalonate + CDP + H+  (cytosol)

3. Phosphomevalonate kinase, EC 2.7.4.2
   R 5 Phosphomevalonate + ATP => R 5 Diphosphomevalonate + ADP  (cytosol)

4. Diphosphomevalonate decarboxylase, EC 4.1.1.33
   R 5 Diphosphomevalonate + ATP => ADP + CO2 + Isopentenyl diphosphate + Phosphate  (cytosol)

Subsystem: Sterol Biosynthesis